Valine, leucine and isoleucine degradation in Sphingomonas sp. Leaf34
Subsystem of Sphingomonas sp. Leaf34 (dtriadis/ModelSEEDpy), a genome-scale metabolic model of Sphingomonas sp. Leaf34. It holds 23 reactions and 20 genes.
The model file names no subsystems; reactions are grouped by the subsystem or pathway that their identifiers have in BiGG, VMH, KEGG or MetaCyc, so a group may be only a fragment of its pathway.

1. Propanoyl-CoA:carbon-dioxide ligase (ADP-forming) (rxn01355_c0), EC 6.4.1.3
   ATP + Propionyl-CoA + H2CO3 -> ADP + Phosphate + H+ + D-methylmalonyl-CoA  (cytosol)
   Genes: ASF00_RS16850 and ASF00_RS16805

2. Methylmalonyl-CoA epimerase (rxn01996_c0), EC 5.1.99.1
   L-methylmalonyl-CoA <-> D-methylmalonyl-CoA  (cytosol)
   Genes: ASF00_RS16830

3. 2-methylpropanoyl-CoA:enzyme N6-(dihydrolipoyl)lysine S-(2-methylpropanoyl)transferase (rxn01925_c0), EC 2.3.1.168
   Dihydrolipoamide + Isobutyryl-CoA <-> CoA + S-(2-Methylpropionyl)-dihydrolipoamide  (cytosol)
   Genes: ASF00_RS02050

4. rxn07431 (rxn07431_c0), EC 1.2.4.4
   Lipoamide + 2-Methyl-1-hydroxypropyl-TPP <-> TPP + S-(2-Methylpropionyl)-dihydrolipoamide  (cytosol)
   Genes: ASF00_RS02060 and ASF00_RS02055

5. rxn07434 (rxn07434_c0), EC 1.2.4.4
   TPP + H+ + 3MOP -> CO2 + 2-Methyl-1-hydroxybutyl-TPP  (cytosol)
   Genes: ASF00_RS02060 and ASF00_RS02055

6. rxn07435 (rxn07435_c0), EC 1.2.4.4
   Lipoamide + 2-Methyl-1-hydroxybutyl-TPP <-> TPP + S-(2-Methylbutanoyl)-dihydrolipoamide-E  (cytosol)
   Genes: ASF00_RS02060 and ASF00_RS02055

7. rxn07433 (rxn07433_c0), EC 1.2.4.4
   Lipoamide + 3-Methyl-1-hydroxybutyl-TPP <-> TPP + S-(3-Methylbutanoyl)-dihydrolipoamide-E  (cytosol)
   Genes: ASF00_RS02060 and ASF00_RS02055

8. rxn07430 (rxn07430_c0), EC 1.2.4.4
   TPP + H+ + 3-Methyl-2-oxobutanoate -> CO2 + 2-Methyl-1-hydroxypropyl-TPP  (cytosol)
   Genes: ASF00_RS02060 and ASF00_RS02055

9. rxn07432 (rxn07432_c0), EC 1.2.4.4
   TPP + H+ + 4MOP -> CO2 + 3-Methyl-1-hydroxybutyl-TPP  (cytosol)
   Genes: ASF00_RS02060 and ASF00_RS02055

10. 3-methylbutanoyl-CoA:enzyme N6-(dihydrolipoyl)lysine S-(3-methylbutanoyl)transferase (rxn06586_c0), EC 2.3.1.168
   Dihydrolipoamide + Isovaleryl-CoA <-> CoA + S-(3-Methylbutanoyl)-dihydrolipoamide-E  (cytosol)
   Genes: ASF00_RS02050

11. (S)-2-methylbutanoyl-CoA:enzyme N6-(dihydrolipoyl)lysine S-(2-methylbutanoyl)transferase (rxn06335_c0), EC 2.3.1.168
   Dihydrolipoamide + 2-Methylbutyryl-CoA <-> CoA + S-(2-Methylbutanoyl)-dihydrolipoamide-E  (cytosol)
   Genes: ASF00_RS02050

12. L-Isoleucine:2-oxoglutarate aminotransferase (rxn01575_c0), EC 2.6.1.42
   2-Oxoglutarate + L-Isoleucine <-> L-Glutamate + 3MOP  (cytosol)
   Genes: ASF00_RS14055

13. L-Valine:2-oxoglutarate aminotransferase (rxn00903_c0), EC 2.6.1.42, 2.6.1.6
   2-Oxoglutarate + L-Valine <-> L-Glutamate + 3-Methyl-2-oxobutanoate  (cytosol)
   Genes: ASF00_RS14055

14. L-Leucine:2-oxoglutarate aminotransferase (rxn00806_c0), EC 2.6.1.42, 2.6.1.6, 2.6.1.67
   2-Oxoglutarate + L-Leucine <-> L-Glutamate + 4MOP  (cytosol)
   Genes: ASF00_RS14055

15. L-leucine:NAD+ oxidoreductase(deaminating) (rxn00804_c0), EC 1.4.1.9
   H2O + NAD + L-Leucine <-> NADH + NH3 + H+ + 4MOP  (cytosol)
   Genes: ASF00_RS10135

16. L-Valine:NAD+ oxidoreductase(deaminating) (rxn01045_c0), EC 1.4.1.-, 1.4.1.23, 1.4.1.9
   H2O + NAD + L-Valine <-> NADH + NH3 + H+ + 3-Methyl-2-oxobutanoate  (cytosol)
   Genes: ASF00_RS10135

17. (S)-3-Hydroxyisobutyryl-CoA hydro-lyase (rxn02949_c0), EC 4.2.1.17
   H2O + Methacrylyl-CoA <-> (S)-3-Hydroxyisobutyryl-CoA  (cytosol)
   Genes: ASF00_RS09685 or ASF00_RS16825

18. (S)-3-Hydroxyisobutyryl-CoA hydrolase (rxn03433_c0), EC 3.1.2.4
   H2O + (S)-3-Hydroxyisobutyryl-CoA -> CoA + H+ + 3-Hydroxyisobutyrate  (cytosol)
   Genes: ASF00_RS15570

19. (2S,3S)-3-Hydroxy-2-methylbutanoyl-CoA hydro-liase (rxn02934_c0), EC 4.2.1.17
   2-methyl-3-hydroxy-butyryl-CoA <-> H2O + Tiglyl-CoA  (cytosol)
   Genes: ASF00_RS09685 or ASF00_RS16825

20. 3-Methylbutanoyl-CoA:(acceptor) 2,3-oxidoreductase (rxn02866_c0), EC 1.3.8.4, 1.3.99.10, 1.3.99.3
   FADH2 + Dimethylacryloyl-CoA -> FAD + H+ + Isovaleryl-CoA  (cytosol)
   Genes: ASF00_RS08520

21. (R)-Methylmalonyl-CoA CoA-carbonylmutase (rxn00602_c0), EC 5.4.99.2
   Succinyl-CoA -> L-methylmalonyl-CoA  (cytosol)
   Genes: ASF00_RS16820

22. 3-Methylcrotonoyl-CoA:carbon-dioxide ligase (ADP-forming) (rxn02889_c0), EC 6.4.1.4
   ATP + H2CO3 + Dimethylacryloyl-CoA -> ADP + Phosphate + H+ + 3-Methylglutaconyl-CoA  (cytosol)
   Genes: ASF00_RS08505 or ASF00_RS08515

23. acetyl-CoA:propanoyl-CoA 2-C-acetyltransferase (rxn00676_c0), EC 2.3.1.16, 2.3.1.9
   Acetyl-CoA + Propionyl-CoA <-> CoA + 2-Methylacetoacetyl-CoA  (cytosol)
   Genes: ASF00_RS02040 or ASF00_RS10790 or ASF00_RS11715 or ASF00_RS11950 or ASF00_RS08925

Genes: ASF00_RS02060, ASF00_RS02055, ASF00_RS15570, ASF00_RS16850, ASF00_RS16805, ASF00_RS02050, ASF00_RS14055, ASF00_RS10135, ASF00_RS09685, ASF00_RS16825, ASF00_RS16830, ASF00_RS08520, ASF00_RS16820, ASF00_RS08505, ASF00_RS08515, ASF00_RS02040, ASF00_RS10790, ASF00_RS11715, ASF00_RS11950, ASF00_RS08925